1287066.3 (emmamglass/PATHGENN): Chlorocyclohexane and chlorobenzene degradation
Organism: Enterococcus faecalis DENG1
13 reactions and 8 genes.
The model file names no subsystems; reactions are grouped by the subsystem or pathway that their identifiers have in BiGG, VMH, KEGG or MetaCyc, so a group may be only a fragment of its pathway.
Identifiers like efa:EF0656 are KEGG genes, often of other species, which seem to stand in for this genome's matching genes.

reaction | equation | compartment | EC | gene rule | PMID
rxn03706 | 4-Chlorocatechol + O2 => 5-Chloro-2-hydroxymuconic semialdehyde + H+ | cytosol | 1.13.11.2 | efa:EF0656 or efl:EF62_2759 | -
Chloroacetic acid halidohydrolase | H2O + Chloroacetic acid <=> H+ + Cl- + Glycolate | cytosol | 3.8.1.2, 3.8.1.3 | efa:EF0822 | -
26DICHDIOX-RXN | 2,6-Dichlorohydroquinone + H2O + O2 <=> 2-Chloromaleylacetate + 2 H+ + Cl- | cytosol | 1.13.11.- | sch:Sphch_4024 or pig:EGT29_02090 | -
LINB2-RXN | 2,4,5-Trichloro-2,5-cyclohexadiene-1-ol + H2O <=> 2,5-Dichloro-2,5-cyclohexadiene-1,4-diol + H+ + Cl- | cytosol | 3.8.1.5 | dia:Dtpsy_1592 | -
1,3,4,6-Tetrachloro-1,4-cyclohexadiene chlorohydrolase | 1,3,4,6-Tetrachloro-1,4-cyclohexadiene + H2O <=> H+ + Cl- + 2,4,5-Trichloro-2,5-cyclohexadiene-1-ol | cytosol | 3.8.1.5 | dia:Dtpsy_1592 | -
beta-hexachlorocyclohexane halidohydrolase | beta-BHC + H2O <=> beta-2,3,4,5,6-Pentachlorocyclohexanol + H+ + Cl- | cytosol | 3.8.1.5 | dia:Dtpsy_1592 | -
beta-2,3,4,5,6-Pentachlorocyclohexanol halidohydrolase | H2O + beta-2,3,4,5,6-Pentachlorocyclohexanol <=> beta-2,3,5,6-Tetrachloro-1,4-cyclohexanediol + H+ + Cl- | cytosol | 3.8.1.5 | dia:Dtpsy_1592 | -
rxn03691 | 3-Chloro-cis,cis-muconate + H+ <=> Protoanemonin + CO2 + Cl- | cytosol | 5.5.1.1 | psuu:Psuf_018500 | -
Protoanemonin lactonohydrolase | Protoanemonin + H2O <=> cis-Acetylacrylate + H+ | cytosol | 3.1.1.45 | llu:AKJ09_01258 | -
4-carboxymethylenebut-2-en-4-olide lactonohydrolase | trans-4-Carboxymethylenebut-2-en-4-olide + H2O <=> Maleylacetate + H+ | cytosol | 3.1.1.45 | llu:AKJ09_01258 | -
4-Carboxymethylenebut-2-en-4-olide lactonohydrolase | 4-Carboxymethylenebut-2-en-4-olide + H2O <=> H+ + Maleylacetate | cytosol | 3.1.1.45 | llu:AKJ09_01258 | -
4-carboxymethylenebut-2-en-4-olide lactonohydrolase | 2,5-Dichloro-carboxymethylenebut-2-en-4-olide + H2O => 2,5-Dichloro-4-oxohex-2-enedioate + H+ | cytosol | 3.1.1.45 | llu:AKJ09_01258 | -
2,3,5-trichlorodienelactone lactonohydrolase | 2,3,5-Trichlorodienelactone + H2O => 2,3,5-Trichloromaleylacetate + H+ | cytosol | 3.1.1.45 | llu:AKJ09_01258 | -

Genes: efa:EF0656, efl:EF62_2759, efa:EF0822, sch:Sphch_4024, pig:EGT29_02090, dia:Dtpsy_1592, llu:AKJ09_01258, psuu:Psuf_018500